One subsystem of Achromobacter xylosoxidans HH1101_G1394 (cristalzucsd/Achromobacter_xylosoxidans), a genome-scale metabolic model of Achromobacter xylosoxidans: 14 reactions and 12 genes.
The model file names no subsystems; reactions are grouped by the subsystem or pathway that their identifiers have in BiGG, VMH, KEGG or MetaCyc, so a group may be only a fragment of its pathway.

reaction | equation | compartment | EC | gene rule | PMID
Murein polymerizing transglycosylase | 2 Undecaprenyl-diphospho-N-acetylmuramoyl-(N-acetylglucosamine)-L-ala-D-glu-meso-2,6-diaminopimeloyl-D-ala-D-ala [cytoplasm] → 2 H+ [cytoplasm] + Two linked disacharide pentapeptide murein units (uncrosslinked, middle of chain) [periplasm] + 2 Undecaprenyl diphosphate [cytoplasm] | several | - | (fig|222.470.peg.1215 and fig|222.470.peg.1433) or (fig|222.470.peg.5237 and fig|222.470.peg.1215) or (fig|222.470.peg.5171 and fig|222.470.peg.1215) or (fig|222.470.peg.2137 and fig|222.470.peg.1215) | -
Murein polymerizing transglycosylase 2 (three linked units) | Two linked disacharide pentapeptide murein units (uncrosslinked, middle of chain) [periplasm] + Undecaprenyl-diphospho-N-acetylmuramoyl-(N-acetylglucosamine)-L-ala-D-glu-meso-2,6-diaminopimeloyl-D-ala-D-ala [cytoplasm] → H+ [cytoplasm] + Undecaprenyl diphosphate [cytoplasm] + Three linked disacharide pentapeptide murein units (uncrosslinked, middle of chain) [periplasm] | several | - | (fig|222.470.peg.1215 and fig|222.470.peg.1433) or (fig|222.470.peg.5237 and fig|222.470.peg.1215) or (fig|222.470.peg.5171 and fig|222.470.peg.1215) or (fig|222.470.peg.2137 and fig|222.470.peg.1215) | -
Murein crosslinking transpeptidase 1A:(A2pm->D-ala) (periplasm) | Three linked disacharide pentapeptide murein units (uncrosslinked, middle of chain) → Three disacharide linked murein units (pentapeptide crosslinked tetrapeptide (A2pm->D-ala) tetrapeptide corsslinked tetrapeptide (A2pm->D-ala)) (middle of chain) + 2 D-Alanine | periplasm | - | (fig|222.470.peg.2342 and fig|222.470.peg.1219 and fig|222.470.peg.5237) or (fig|222.470.peg.2342 and fig|222.470.peg.1219 and fig|222.470.peg.2137) | -
Murein D,D-carboxypeptidase (murein5px4px4p) (periplasm) | H2O + Three disacharide linked murein units (pentapeptide crosslinked tetrapeptide (A2pm->D-ala) tetrapeptide corsslinked tetrapeptide (A2pm->D-ala)) (middle of chain) → D-Alanine + Three disacharide linked murein units (tetrapeptide crosslinked tetrapeptide (A2pm->D-ala) & tetrapeptide corsslinked tetrapeptide (A2pm->D-ala)) (middle of chain) | periplasm | 3.4.16.4 | fig|222.470.peg.425 or fig|222.470.peg.724 or fig|222.470.peg.724 or fig|222.470.peg.2342 or fig|222.470.peg.2227 | -
Murein D,D-carboxypeptidase (murein5p5p) (periplasm) | Two linked disacharide pentapeptide murein units (uncrosslinked, middle of chain) + H2O → Two linked disacharide pentapeptide and tetrapeptide murein units (uncrosslinked, middle of chain) + D-Alanine | periplasm | 3.4.16.4 | fig|222.470.peg.425 or fig|222.470.peg.724 or fig|222.470.peg.724 or fig|222.470.peg.2342 or fig|222.470.peg.2227 | -
Murein D,D-carboxypeptidase (murein5p4p) (periplasm) | H2O + Two linked disacharide pentapeptide and tetrapeptide murein units (uncrosslinked, middle of chain) → Two linked disacharide tetrapeptide murein units (uncrosslinked, middle of chain) + D-Alanine | periplasm | 3.4.16.4 | fig|222.470.peg.425 or fig|222.470.peg.724 or fig|222.470.peg.724 or fig|222.470.peg.2342 or fig|222.470.peg.2227 | -
Murein L,D-carboxypeptidase (murein4p4p) (periplasm) | H2O + Two linked disacharide tetrapeptide murein units (uncrosslinked, middle of chain) → D-Alanine + Two linked disacharide tetrapeptide and tripeptide murein units (uncrosslinked, middle of chain) | periplasm | 3.4.17.13 | fig|222.470.peg.6015 or fig|222.470.peg.5747 | -
Murein L,D-carboxypeptidase (murein4p3p) (periplasm) | H2O + Two linked disacharide tetrapeptide and tripeptide murein units (uncrosslinked, middle of chain) → Two linked disacharide tripeptide murein units (uncrosslinked, middle of chain) + D-Alanine | periplasm | 3.4.17.13 | fig|222.470.peg.6015 or fig|222.470.peg.5747 | -
Murein L,D-carboxypeptidase (murein5p5p) (periplasm) | Two linked disacharide pentapeptide murein units (uncrosslinked, middle of chain) + H2O → D-Alanyl-D-alanine + Two linked disacharide pentapeptide and tripeptide murein units (uncrosslinked, middle of chain) | periplasm | 3.4.17.13 | fig|222.470.peg.6015 or fig|222.470.peg.5747 | -
Murein D,D-carboxypeptidase (murein5p3p) (periplasm) | H2O + Two linked disacharide pentapeptide and tripeptide murein units (uncrosslinked, middle of chain) → D-Alanine + Two linked disacharide tetrapeptide and tripeptide murein units (uncrosslinked, middle of chain) | periplasm | 3.4.16.4 | fig|222.470.peg.425 or fig|222.470.peg.724 or fig|222.470.peg.724 or fig|222.470.peg.2342 or fig|222.470.peg.2227 | -
Murein crosslinking transpeptidase 1A:(A2pm->D-ala) (periplasm) | Two linked disacharide pentapeptide murein units (uncrosslinked, middle of chain) → Two disacharide linked murein units, pentapeptide crosslinked tetrapeptide (A2pm->D-ala) (middle of chain) + D-Alanine | periplasm | - | (fig|222.470.peg.2342 and fig|222.470.peg.1219 and fig|222.470.peg.5237) or (fig|222.470.peg.2342 and fig|222.470.peg.1219 and fig|222.470.peg.2137) | -
Murein D,D-carboxypeptidase (murein5px4p) (periplasm) | H2O + Two disacharide linked murein units, pentapeptide crosslinked tetrapeptide (A2pm->D-ala) (middle of chain) → Two disacharide linked murein units, tetrapeptide corsslinked tetrapeptide (A2pm->D-ala) (middle of chain) + D-Alanine | periplasm | 3.4.16.4 | fig|222.470.peg.425 or fig|222.470.peg.2227 or fig|222.470.peg.724 or fig|222.470.peg.425 or fig|222.470.peg.2227 or fig|222.470.peg.425 or fig|222.470.peg.2227 | -
Murein L,D-carboxypeptidase (murein5px4p) (periplasm) | H2O + Two disacharide linked murein units, pentapeptide crosslinked tetrapeptide (A2pm->D-ala) (middle of chain) → Two disacharide linked murein units, tripeptide crosslinked tetrapeptide (A2pm->D-ala) (middle of chain) + D-Alanyl-D-alanine | periplasm | 3.4.17.13 | fig|222.470.peg.6015 or fig|222.470.peg.5747 | -
Murein L,D-carboxypeptidase (murein5px3p) (periplasm) | H2O + Two disacharide linked murein units, pentapeptide corsslinked tripeptide (A2pm->A2pm) (middle of chain) → D-Alanyl-D-alanine + Two disacharide linked murein units, tripeptide crosslinked tripeptide (A2pm->A2pm) (middle of chain) | periplasm | 3.4.17.13 | fig|222.470.peg.6015 or fig|222.470.peg.5747 | -

Subsystem: Murein Biosynthesis